SRR9222181.asm1 (Gibbons-Lab/2021_microbiome_course_data): Threonine and Lysine Metabolism
Organism: an organism or community that the file does not name
16 reactions and 23 genes.
The model file names no subsystems; reactions are grouped by the subsystem or pathway that their identifiers have in BiGG, VMH, KEGG or MetaCyc, so a group may be only a fragment of its pathway.

- L-Aspartate + ATP <=> 4-Phospho-L-aspartate + ADP in the cytosol. Aspartate kinase (EC 2.7.2.4), encoded by k141_483_120.
- L-Aspartate 4-semialdehyde + NADP+ + Phosphate <=> 4-Phospho-L-aspartate + H+ + NADPH in the cytosol. Aspartate-semialdehyde dehydrogenase (EC 1.2.1.11), encoded by k141_790_9.
- L-Allo-threonine + NADP+ <=> L-2-Amino-3-oxobutanoate + H+ + NADPH in the cytosol. L-allo-threonine dehydrogenase (EC 1.1.1.381), encoded by k141_778_8.
- L-Homoserine + NADP+ <=> L-Aspartate 4-semialdehyde + H+ + NADPH in the cytosol. Homoserine dehydrogenase (NADPH) (EC 1.1.1.3), encoded by k141_434_13 or k141_483_120.
- L-Aspartate 4-semialdehyde + Pyruvate => 2,3-Dihydrodipicolinate + 2 H2O + H+ in the cytosol. Dihydrodipicolinate synthase, encoded by k141_140_12.
- 2,3-Dihydrodipicolinate + H+ + NADPH => NADP+ + 2,3,4,5-Tetrahydrodipicolinate in the cytosol. Dihydrodipicolinate reductase (NADPH) (EC 1.3.1.26), encoded by k141_157_138.
- H2O + Succinyl-CoA + 2,3,4,5-Tetrahydrodipicolinate => CoA + N-Succinyl-2-L-amino-6-oxoheptanedioate in the cytosol. Tetrahydrodipicolinate succinylase (EC 2.3.1.117), encoded by k141_653_1.
- 2-Oxoglutarate + N-Succinyl-LL-2,6-diaminoheptanedioate <=> L-Glutamate + N-Succinyl-2-L-amino-6-oxoheptanedioate in the cytosol. Succinyldiaminopimelate transaminase (EC 2.6.1.17), encoded by k141_157_96 or k141_241_16 or k141_2_39 or k141_434_14 or k141_653_2.
- ATP + L-Homoserine => ADP + H+ + O-Phospho-L-homoserine in the cytosol. Homoserine kinase (EC 2.7.1.39), encoded by k141_497_17.
- H2O + O-Phospho-L-homoserine => Phosphate + L-Threonine in the cytosol. Threonine synthase (EC 4.2.3.1), encoded by k141_434_12 or k141_743_16.
- L-Threonine => Acetaldehyde + Glycine in the cytosol. Threonine aldolase (EC 4.1.2.48, 4.1.2.5), encoded by k141_453_25 or k141_610_30 or k141_783_10.
- H2O + N-Succinyl-LL-2,6-diaminoheptanedioate => LL-2,6-Diaminoheptanedioate + Succinate in the cytosol. Succinyl-diaminopimelate desuccinylase (EC 3.5.1.18), encoded by k141_474_11 or k141_521_9.
- LL-2,6-Diaminoheptanedioate <=> Meso-2,6-Diaminoheptanedioate in the cytosol. Diaminopimelate epimerase (EC 5.1.1.7), encoded by k141_7_21.
- Meso-2,6-Diaminoheptanedioate + H+ => CO2 + L-Lysine in the cytosol. Diaminopimelate decarboxylase (EC 4.1.1.20), encoded by k141_283_10.
- H+ + L-Lysine => 1,5-Diaminopentane + CO2 in the cytosol. Lysine decarboxylase (EC 4.1.1.18), encoded by k141_722_37.
- L-Allo-threonine => Acetaldehyde + Glycine in the cytosol. L-allo-Threonine Aldolase, encoded by k141_783_10.